Cardiolipin Biosynthesis CL(i-12:0/i-19:0/a-13:0/18:2(9Z,11Z)) (SMP0053342, PW054250)

Organism: Homo sapiens
Category: Disease

Steps:
1. NADH + Dihydroxyacetone phosphate + Hydrogen Ion => NAD + Glycerol 3-phosphate; enzyme: Glycerol-3-phosphate dehydrogenase [NAD(+)], cytoplasmic (GPD1)
2. Isododecanoyl-CoA + Glycerol 3-phosphate => Coenzyme A + LPA(i-12:0/0:0); enzyme: Glycerol-3-phosphate acyltransferase 1, mitochondrial (GPAM)
3. LPA(i-12:0/0:0) + Isononadecanoyl-CoA => Coenzyme A + PA(i-12:0/i-19:0); enzyme: 1-acyl-sn-glycerol-3-phosphate acyltransferase epsilon (AGPAT5)
4. Cytidine triphosphate + PA(i-12:0/i-19:0) => CDP-DG(i-12:0/i-19:0) + Pyrophosphate; enzyme: Phosphatidate cytidylyltransferase 2 (CDS2); EC 2.7.7.41
5. CDP-DG(i-12:0/i-19:0) + Glycerol 3-phosphate => Cytidine monophosphate + PGP(i-12:0/i-19:0); enzyme: CDP-diacylglycerol--glycerol-3-phosphate 3-phosphatidyltransferase, mitochondrial (PGS1); EC 2.7.8.5
6. Water + PGP(i-12:0/i-19:0) => PG(i-12:0/i-19:0) + Phosphate; enzyme: Phosphatidylglycerophosphatase and protein-tyrosine phosphatase 1 (PTPMT1)
7. CDP-DG(a-13:0/18:2(9Z,11Z)) + PG(i-12:0/i-19:0) => Cytidine monophosphate + CL(i-12:0/i-19:0/a-13:0/18:2(9Z,11Z)); enzyme: Cardiolipin synthase (CRLS1)

Linked pathways:
Glycolysis via Dihydroxyacetone phosphate

Proteins:
Phosphatidate cytidylyltransferase 2 (CDS2, O95674); Cardiolipin synthase (CRLS1, Q9UJA2); CDP-diacylglycerol--glycerol-3-phosphate 3-phosphatidyltransferase, mitochondrial (PGS1, Q32NB8); Glycerol-3-phosphate acyltransferase 1, mitochondrial (GPAM, Q9HCL2); Glycerol-3-phosphate dehydrogenase [NAD(+)], cytoplasmic (GPD1, P21695); Phosphatidylglycerophosphatase and protein-tyrosine phosphatase 1 (PTPMT1, Q8WUK0); 1-acyl-sn-glycerol-3-phosphate acyltransferase epsilon (AGPAT5, Q9NUQ2)

Metabolites:
CDP-DG(a-13:0/18:2(9Z,11Z)); CDP-DG(i-12:0/i-19:0); CL(i-12:0/i-19:0/a-13:0/18:2(9Z,11Z)); Coenzyme A; Cytidine monophosphate; Cytidine triphosphate; Dihydroxyacetone phosphate; Glycerol 3-phosphate; Hydrogen Ion; Isododecanoyl-CoA; Isononadecanoyl-CoA; LPA(i-12:0/0:0); NAD; NADH; PA(i-12:0/i-19:0); PG(i-12:0/i-19:0); PGP(i-12:0/i-19:0); Phosphate; Pyrophosphate; Water

Description:
Cardiolipin (CL) is an important component of the inner mitochondrial membrane where it constitutes about 20% of the total lipid composition. It is essential for the optimal function of numerous enzymes that are involved in mitochondrial energy metabolism. (Wikipedia) Cardiolipin biosynthesis occurs mainly in the mitochondria, but there also exists an alternative synthesis route for CDP-diacylglycerol that takes place in the endoplasmic reticulum. This second route may supplement this pathway. All membrane-localized enzymes are coloured dark green in the image. First, dihydroxyacetone phosphate (or glycerone phosphate) from glycolysis is used by the cytosolic enzyme glycerol-3-phosphate dehydrogenase [NAD(+)] to synthesize sn-glycerol 3-phosphate. Second, the mitochondrial outer membrane enzyme glycerol-3-phosphate acyltransferase esterifies an acyl-group to the sn-1 position of sn-glycerol 3-phosphate to form 1-acyl-sn-glycerol 3-phosphate (lysophosphatidic acid or LPA). Third, the enzyme 1-acyl-sn-glycerol-3-phosphate acyltransferase converts LPA into phosphatidic acid (PA or 1,2-diacyl-sn-glycerol 3-phosphate) by esterifying an acyl-group to the sn-2 position of the glycerol backbone. PA is then transferred to the inner mitochondrial membrane to continue cardiolipin synthesis. Fourth, magnesium-dependent phosphatidate cytidylyltransferase catalyzes the conversion of PA into CDP-diacylglycerol. Fifth, CDP-diacylglycerol--glycerol-3-phosphate 3-phosphatidyltransferase synthesizes phosphatidylglycerophosphate (PGP). Sixth, phosphatidylglycerophosphatase and protein-tyrosine phosphatase dephosphorylates PGP to form phosphatidylglycerol (PG). Last, cardiolipin synthase catalyzes the synthesis of cardiolipin by transferring a phosphatidyl group from a second CDP-diacylglycerol to PG. It requires a divalent metal cation cofactor. Newly synthesized cardiolipins undergo remodeling, a process carried out by the enzyme tafazzin. A mutated tafazzin gene disrupts this post-synthetic remodeling and causes Barth syndrome (BTHS), an X-linked human disease (PMID: 16973164). BTHS patients seem to lack acyl specificity and consequently, many potential cardiolipin species can exist (PMID: 16226238).

References:
PMID 16678169, PMID 21173190, PMID 22409430, PMID 18238778, PMID 16460752, PMID 24549054, PMID 7772607, PMID 14702039, PMID 17974005